D-myo-inositol (1,4,5)-trisphosphate degradation in an organism or community that the file does not name
Subsystem of bin_041 (David-Lee86/min-com-choc), a genome-scale metabolic model of an organism or community that the file does not name. It holds 3 reactions and 5 genes.

reaction | equation | compartment | EC | gene rule | PMID
D-myo-Inositol-1,4,5-trisphosphate 5-phosphohydrolase | H2O + D-myo-inositol (1,4,5)-trisphosphate → D-myo-inositol (1,4)-bisphosphate + phosphate | cytosol | - | (bin_041_contig259_2246_2455_+) or (bin_041_contig259_2603_2776_+) or (bin_041_contig259_1797_2258_+) | -
inositol-1,4-bisphosphate 1-phosphatase | D-myo-inositol (1,4)-bisphosphate + H2O → phosphate + 1D-myo-inositol 4-monophosphate | cytosol | - | bin_041_contig1262_3658_4761_+ | -
myo-Inositol 4-phosphate phosphahydrolase | 1D-myo-inositol 4-monophosphate + H2O → myo-inositol + phosphate | cytosol | - | bin_041_contig99_5245_5694_- | -